One subsystem of Staphylococcus aureus subsp. aureus N315_GCF_000009645.1.seed (wupeng1998/PEAR), a genome-scale metabolic model of Staphylococcus aureus subsp. aureus N315: 12 reactions and 11 genes.
The model file names no subsystems; reactions are grouped by the subsystem or pathway that their identifiers have in BiGG, VMH, KEGG or MetaCyc, so a group may be only a fragment of its pathway.

reaction | equation | compartment | EC | gene rule | PMID
Pyruvate:carbon-dioxide ligase (ADP-forming) | ATP + Pyruvate + H2CO3 -> ADP + Phosphate + Oxaloacetate + H+ | cytosol | 6.4.1.1 | WP_000809514.1 | -
acetyl-CoA:oxaloacetate C-acetyltransferase (thioester-hydrolysing) | H2O + Acetyl-CoA + Oxaloacetate -> CoA + H+ + Citrate | cytosol | 2.3.3.1, 2.3.3.16, 2.3.3.3 | WP_000829167.1 | -
citrate hydro-lyase (cis-aconitate-forming) | Citrate <-> H2O + cis-Aconitate | cytosol | 4.2.1.3, 4.2.1.4 | WP_000729744.1 | -
isocitrate hydro-lyase (cis-aconitate-forming) | Isocitrate <-> H2O + cis-Aconitate | cytosol | 4.2.1.3 | WP_000729744.1 | -
Succinate:CoA ligase (ADP-forming) | ATP + CoA + Succinate -> ADP + Phosphate + Succinyl-CoA | cytosol | 6.2.1.5 | WP_000110253.1 and WP_001020801.1 | -
succinyl-CoA:enzyme N6-(dihydrolipoyl)lysine S-succinyltransferase | Succinyl-CoA + Dihydrolipoamide <-> CoA + S-Succinyldihydrolipoamide | cytosol | 2.3.1.61 | WP_001115439.1 | -
3-Carboxy-1-hydroxypropyl-ThPP:lipoamde | Lipoamide + 3-Carboxy-1-hydroxypropyl-ThPP <-> TPP + S-Succinyldihydrolipoamide | cytosol | 1.2.4.2 | WP_000180688.1 | -
2-Oxoglutarate:Thiamin diphosphate 2-oxidoreductase(decarboxylating | 2-Oxoglutarate + TPP + H+ -> CO2 + 3-Carboxy-1-hydroxypropyl-ThPP | cytosol | 1.2.4.2 | WP_000180688.1 | -
(S)-malate hydro-lyase (fumarate-forming) | L-Malate <-> H2O + Fumarate | cytosol | 4.2.1.2 | WP_000116228.1 | -
Isocitrate:NADP+ oxidoreductase (decarboxylating) | NADP + Isocitrate <-> NADPH + H+ + Oxalosuccinate | cytosol | 1.1.1.42 | WP_000123165.1 | -
oxalosuccinate carboxy-lyase (2-oxoglutarate-forming) | H+ + Oxalosuccinate -> CO2 + 2-Oxoglutarate | cytosol | 1.1.1.42, 4.1.1.- | WP_000123165.1 | -
2-oxoglutarate:ferredoxin oxidoreductase (decarboxylating) | CoA + 2-Oxoglutarate + 2 Oxidizedferredoxin -> CO2 + H+ + Succinyl-CoA + 2 Reducedferredoxin | cytosol | 1.2.7.3 | WP_000190138.1 or WP_000804320.1 or WP_000804320.1 | -

Subsystem: Citrate cycle (TCA cycle)